Pathway: Fatty acid metabolism - Francisella frigiditurris
KEGG pathway frc01212
Organism: Francisella frigiditurris (Prokaryotes > Bacteria > other Gammaproteobacteria > Francisella)
Derived from the reference map by orthology, which does not show that the pathway is active here.
Class: Pathway map

Fatty acid biosynthesis, elongation (module M00083, complete in this genome):
1) Acetyl-[acyl-carrier protein] + Malonyl-[acyl-carrier protein] => Acetoacetyl-[acp]. Acetyl-[acyl-carrier protein] + Malonyl-[acyl-carrier protein] <=> Acetoacetyl-[acp] + CO2 + Acyl-carrier protein (R04355, EC 2.3.1.179, 2.3.1.41). Catalysed by 3-oxoacyl-[acyl-carrier-protein] synthase I: KX01_1362; 3-oxoacyl-[acyl-carrier-protein] synthase II: KX01_1359, fabF (KX01_958).
2) Acetoacetyl-[acp] => (3R)-3-Hydroxybutanoyl-[acyl-carrier protein]. (3R)-3-Hydroxybutanoyl-[acyl-carrier protein] + NADP+ <=> Acetoacetyl-[acp] + NADPH + H+ (R04533, EC 1.1.1.100). Catalysed by 3-oxoacyl-[acyl-carrier protein] reductase: KX01_1360, fabG (KX01_960).
3) (3R)-3-Hydroxybutanoyl-[acyl-carrier protein] => But-2-enoyl-[acyl-carrier protein]. (3R)-3-Hydroxybutanoyl-[acyl-carrier protein] <=> But-2-enoyl-[acyl-carrier protein] + H2O (R04428, EC 4.2.1.59). Catalysed by 3-hydroxyacyl-[acyl-carrier-protein] dehydratase: KX01_1348, fabZ (KX01_787).
4) But-2-enoyl-[acyl-carrier protein] => Butyryl-[acp]. Butyryl-[acp] + NAD+ <=> But-2-enoyl-[acyl-carrier protein] + NADH + H+ (R04429, EC 1.3.1.9). Catalysed by enoyl-[acyl-carrier protein] reductase I: fabI (KX01_1108). Alternatively: Butyryl-[acp] + NADP+ <=> But-2-enoyl-[acyl-carrier protein] + NADPH + H+ (R04430, EC 1.3.1.10). Catalysed by enoyl-[acyl-carrier protein] reductase I: fabI.
5) Butyryl-[acp] + Malonyl-[acyl-carrier protein] => 3-Oxohexanoyl-[acp]. Butyryl-[acp] + Malonyl-[acyl-carrier protein] <=> 3-Oxohexanoyl-[acp] + CO2 + Acyl-carrier protein (R04952, EC 2.3.1.179, 2.3.1.41). Catalysed by 3-oxoacyl-[acyl-carrier-protein] synthase I: KX01_1362; 3-oxoacyl-[acyl-carrier-protein] synthase II: KX01_1359, fabF.
6) 3-Oxohexanoyl-[acp] => (3R)-3-Hydroxyhexanoyl-[acyl-carrier protein]. (3R)-3-Hydroxyhexanoyl-[acyl-carrier protein] + NADP+ <=> 3-Oxohexanoyl-[acp] + NADPH + H+ (R04953, EC 1.1.1.100). Catalysed by 3-oxoacyl-[acyl-carrier protein] reductase: KX01_1360, fabG.
7) (3R)-3-Hydroxyhexanoyl-[acyl-carrier protein] => trans-Hex-2-enoyl-[acp]. (3R)-3-Hydroxyhexanoyl-[acyl-carrier protein] <=> trans-Hex-2-enoyl-[acp] + H2O (R04954, EC 4.2.1.59). Catalysed by 3-hydroxyacyl-[acyl-carrier-protein] dehydratase: KX01_1348, fabZ.
8) trans-Hex-2-enoyl-[acp] => Hexanoyl-[acp]. Hexanoyl-[acp] + NAD+ <=> trans-Hex-2-enoyl-[acp] + NADH + H+ (R04955, EC 1.3.1.9). Catalysed by enoyl-[acyl-carrier protein] reductase I: fabI. Alternatively: Hexanoyl-[acp] + NADP+ <=> trans-Hex-2-enoyl-[acp] + NADPH + H+ (R04956, EC 1.3.1.10). Catalysed by enoyl-[acyl-carrier protein] reductase I: fabI.
9) Hexanoyl-[acp] + Malonyl-[acyl-carrier protein] => 3-Oxooctanoyl-[acp]. Hexanoyl-[acp] + Malonyl-[acyl-carrier protein] <=> 3-Oxooctanoyl-[acp] + CO2 + Acyl-carrier protein (R04957, EC 2.3.1.179, 2.3.1.41). Catalysed by 3-oxoacyl-[acyl-carrier-protein] synthase I: KX01_1362; 3-oxoacyl-[acyl-carrier-protein] synthase II: KX01_1359, fabF.
10) 3-Oxooctanoyl-[acp] => (3R)-3-Hydroxyoctanoyl-[acyl-carrier protein]. (3R)-3-Hydroxyoctanoyl-[acyl-carrier protein] + NADP+ <=> 3-Oxooctanoyl-[acp] + NADPH + H+ (R04536, EC 1.1.1.100). Catalysed by 3-oxoacyl-[acyl-carrier protein] reductase: KX01_1360, fabG.
11) (3R)-3-Hydroxyoctanoyl-[acyl-carrier protein] => trans-Oct-2-enoyl-[acp]. (3R)-3-Hydroxyoctanoyl-[acyl-carrier protein] <=> trans-Oct-2-enoyl-[acp] + H2O (R04537, EC 4.2.1.59). Catalysed by 3-hydroxyacyl-[acyl-carrier-protein] dehydratase: KX01_1348, fabZ.
12) trans-Oct-2-enoyl-[acp] => Octanoyl-[acp]. Octanoyl-[acp] + NAD+ <=> trans-Oct-2-enoyl-[acp] + NADH + H+ (R04958, EC 1.3.1.9). Catalysed by enoyl-[acyl-carrier protein] reductase I: fabI. Alternatively: Octanoyl-[acp] + NADP+ <=> trans-Oct-2-enoyl-[acp] + NADPH + H+ (R04959, EC 1.3.1.10). Catalysed by enoyl-[acyl-carrier protein] reductase I: fabI.
13) Octanoyl-[acp] + Malonyl-[acyl-carrier protein] => 3-Oxodecanoyl-[acp]. Octanoyl-[acp] + Malonyl-[acyl-carrier protein] <=> 3-Oxodecanoyl-[acp] + CO2 + Acyl-carrier protein (R04960, EC 2.3.1.179, 2.3.1.41). Catalysed by 3-oxoacyl-[acyl-carrier-protein] synthase I: KX01_1362; 3-oxoacyl-[acyl-carrier-protein] synthase II: KX01_1359, fabF.
14) 3-Oxodecanoyl-[acp] => (3R)-3-Hydroxydecanoyl-[acyl-carrier protein]. (3R)-3-Hydroxydecanoyl-[acyl-carrier protein] + NADP+ <=> 3-Oxodecanoyl-[acp] + NADPH (R04534, EC 1.1.1.100). Catalysed by 3-oxoacyl-[acyl-carrier protein] reductase: KX01_1360, fabG.
15) (3R)-3-Hydroxydecanoyl-[acyl-carrier protein] => trans-Dec-2-enoyl-[acp]. (3R)-3-Hydroxydecanoyl-[acyl-carrier protein] <=> trans-Dec-2-enoyl-[acp] + H2O (R04535, EC 4.2.1.59). Catalysed by 3-hydroxyacyl-[acyl-carrier-protein] dehydratase: KX01_1348, fabZ.
16) trans-Dec-2-enoyl-[acp] => Decanoyl-[acp]. Decanoyl-[acp] + NAD+ <=> trans-Dec-2-enoyl-[acp] + NADH + H+ (R04961, EC 1.3.1.9). Catalysed by enoyl-[acyl-carrier protein] reductase I: fabI. Alternatively: Decanoyl-[acp] + NADP+ <=> trans-Dec-2-enoyl-[acp] + NADPH + H+ (R04962, EC 1.3.1.10). Catalysed by enoyl-[acyl-carrier protein] reductase I: fabI.
17) Decanoyl-[acp] + Malonyl-[acyl-carrier protein] => 3-Oxododecanoyl-[acp]. Decanoyl-[acp] + Malonyl-[acyl-carrier protein] <=> 3-Oxododecanoyl-[acp] + CO2 + Acyl-carrier protein (R04963, EC 2.3.1.179, 2.3.1.41). Catalysed by 3-oxoacyl-[acyl-carrier-protein] synthase I: KX01_1362; 3-oxoacyl-[acyl-carrier-protein] synthase II: KX01_1359, fabF.
18) 3-Oxododecanoyl-[acp] => (3R)-3-Hydroxydodecanoyl-[acyl-carrier protein]. (3R)-3-Hydroxydodecanoyl-[acyl-carrier protein] + NADP+ <=> 3-Oxododecanoyl-[acp] + NADPH + H+ (R04964, EC 1.1.1.100). Catalysed by 3-oxoacyl-[acyl-carrier protein] reductase: KX01_1360, fabG.
19) (3R)-3-Hydroxydodecanoyl-[acyl-carrier protein] => trans-Dodec-2-enoyl-[acp]. (3R)-3-Hydroxydodecanoyl-[acyl-carrier protein] <=> trans-Dodec-2-enoyl-[acp] + H2O (R04965, EC 4.2.1.59). Catalysed by 3-hydroxyacyl-[acyl-carrier-protein] dehydratase: KX01_1348, fabZ.
20) trans-Dodec-2-enoyl-[acp] => Dodecanoyl-[acyl-carrier protein]. Dodecanoyl-[acyl-carrier protein] + NAD+ <=> trans-Dodec-2-enoyl-[acp] + NADH + H+ (R04724, EC 1.3.1.9). Catalysed by enoyl-[acyl-carrier protein] reductase I: fabI. Alternatively: Dodecanoyl-[acyl-carrier protein] + NADP+ <=> trans-Dodec-2-enoyl-[acp] + NADPH + H+ (R04725, EC 1.3.1.10). Catalysed by enoyl-[acyl-carrier protein] reductase I: fabI.
21) Dodecanoyl-[acyl-carrier protein] + Malonyl-[acyl-carrier protein] => 3-Oxotetradecanoyl-[acp]. Dodecanoyl-[acyl-carrier protein] + Malonyl-[acyl-carrier protein] <=> 3-Oxotetradecanoyl-[acp] + CO2 + Acyl-carrier protein (R04726, EC 2.3.1.179, 2.3.1.41). Catalysed by 3-oxoacyl-[acyl-carrier-protein] synthase I: KX01_1362; 3-oxoacyl-[acyl-carrier-protein] synthase II: KX01_1359, fabF.
22) 3-Oxotetradecanoyl-[acp] => (3R)-3-Hydroxytetradecanoyl-[acyl-carrier protein]. (3R)-3-Hydroxytetradecanoyl-[acyl-carrier protein] + NADP+ <=> 3-Oxotetradecanoyl-[acp] + NADPH + H+ (R04566, EC 1.1.1.100). Catalysed by 3-oxoacyl-[acyl-carrier protein] reductase: KX01_1360, fabG.
23) (3R)-3-Hydroxytetradecanoyl-[acyl-carrier protein] => trans-Tetradec-2-enoyl-[acp]. (3R)-3-Hydroxytetradecanoyl-[acyl-carrier protein] <=> trans-Tetradec-2-enoyl-[acp] + H2O (R04568, EC 4.2.1.59). Catalysed by 3-hydroxyacyl-[acyl-carrier-protein] dehydratase: KX01_1348, fabZ.
24) trans-Tetradec-2-enoyl-[acp] => Tetradecanoyl-[acp]. Tetradecanoyl-[acp] + NAD+ <=> trans-Tetradec-2-enoyl-[acp] + NADH + H+ (R04966, EC 1.3.1.9). Catalysed by enoyl-[acyl-carrier protein] reductase I: fabI. Alternatively: Tetradecanoyl-[acp] + NADP+ <=> trans-Tetradec-2-enoyl-[acp] + NADPH + H+ (R04967, EC 1.3.1.10). Catalysed by enoyl-[acyl-carrier protein] reductase I: fabI.
25) Tetradecanoyl-[acp] + Malonyl-[acyl-carrier protein] => 3-Oxohexadecanoyl-[acp]. Tetradecanoyl-[acp] + Malonyl-[acyl-carrier protein] <=> 3-Oxohexadecanoyl-[acp] + CO2 + Acyl-carrier protein (R04968, EC 2.3.1.179, 2.3.1.41). Catalysed by 3-oxoacyl-[acyl-carrier-protein] synthase I: KX01_1362; 3-oxoacyl-[acyl-carrier-protein] synthase II: KX01_1359, fabF.
26) 3-Oxohexadecanoyl-[acp] => (3R)-3-Hydroxypalmitoyl-[acyl-carrier protein]. (3R)-3-Hydroxypalmitoyl-[acyl-carrier protein] + NADP+ <=> 3-Oxohexadecanoyl-[acp] + NADPH + H+ (R04543, EC 1.1.1.100). Catalysed by 3-oxoacyl-[acyl-carrier protein] reductase: KX01_1360, fabG.
27) (3R)-3-Hydroxypalmitoyl-[acyl-carrier protein] => trans-Hexadec-2-enoyl-[acp]. (3R)-3-Hydroxypalmitoyl-[acyl-carrier protein] <=> trans-Hexadec-2-enoyl-[acp] + H2O (R04544, EC 4.2.1.59). Catalysed by 3-hydroxyacyl-[acyl-carrier-protein] dehydratase: KX01_1348, fabZ.
28) trans-Hexadec-2-enoyl-[acp] => Hexadecanoyl-[acp]. Hexadecanoyl-[acp] + NAD+ <=> trans-Hexadec-2-enoyl-[acp] + NADH + H+ (R04969, EC 1.3.1.9). Catalysed by enoyl-[acyl-carrier protein] reductase I: fabI. Alternatively: Hexadecanoyl-[acp] + NADP+ <=> trans-Hexadec-2-enoyl-[acp] + NADPH + H+ (R04970, EC 1.3.1.10). Catalysed by enoyl-[acyl-carrier protein] reductase I: fabI.

Fatty acid biosynthesis, initiation (module M00082, complete in this genome):
1) Acetyl-CoA => Malonyl-CoA. ATP + Acetyl-CoA + HCO3- <=> ADP + Orthophosphate + Malonyl-CoA (R00742, EC 6.4.1.2). Catalysed by acetyl-CoA carboxylase, biotin carboxylase subunit: accC (KX01_1735); acetyl-CoA carboxylase carboxyl transferase subunit alpha: accA (KX01_762); acetyl-CoA carboxylase carboxyl transferase subunit beta: accD (KX01_143); acetyl-CoA carboxylase biotin carboxyl carrier protein: accB (KX01_1734).
2) Malonyl-CoA => Malonyl-[acyl-carrier protein]. Malonyl-CoA + Acyl-carrier protein <=> CoA + Malonyl-[acyl-carrier protein] (R01626, EC 2.3.1.39). Catalysed by [acyl-carrier-protein] S-malonyltransferase: fabD (KX01_961).
3) From the substrate of step 1: Acetyl-CoA => Acetyl-[acyl-carrier protein]. Reaction R01624. No gene is listed for this step.
4) Acetyl-[acyl-carrier protein] + Malonyl-[acyl-carrier protein] => Acetoacetyl-[acp]. Reaction R04355 (KX01_1362, KX01_1359, fabF), as in step 1 of module M00083.
* Alternative to steps 3-4: Acetyl-CoA + Malonyl-[acyl-carrier protein] => Acetoacetyl-[acp]. Acetyl-CoA + Malonyl-[acyl-carrier protein] <=> Acetoacetyl-[acp] + CoA + CO2 (R10707, EC 2.3.1.180). Catalysed by 3-oxoacyl-[acyl-carrier-protein] synthase III: fabH (KX01_962).

beta-Oxidation (module M00087, partly present):
1) Palmitoyl-CoA => trans-Hexadec-2-enoyl-CoA. Palmitoyl-CoA + FAD <=> trans-Hexadec-2-enoyl-CoA + FADH2 (R01279, EC 1.3.99.-). Catalysed by acyl-CoA dehydrogenase: KX01_1771.
2) trans-Hexadec-2-enoyl-CoA <=> (S)-3-Hydroxyhexadecanoyl-CoA. Reaction R04738. No gene is listed for this step.
3) (S)-3-Hydroxyhexadecanoyl-CoA <=> 3-Oxopalmitoyl-CoA. (S)-3-Hydroxyhexadecanoyl-CoA + NAD+ <=> 3-Oxopalmitoyl-CoA + NADH + H+ (R04737, EC 1.1.1.35). Catalysed by 3-hydroxyacyl-CoA dehydrogenase: KX01_1772.
4) 3-Oxopalmitoyl-CoA <=> Tetradecanoyl-CoA + Acetyl-CoA. Tetradecanoyl-CoA + Acetyl-CoA <=> CoA + 3-Oxopalmitoyl-CoA (R03991, EC 2.3.1.16). Catalysed by acetyl-CoA acyltransferase: KX01_1773.
5) Tetradecanoyl-CoA => trans-Tetradec-2-enoyl-CoA. Tetradecanoyl-CoA + FAD <=> trans-Tetradec-2-enoyl-CoA + FADH2 (R03990, EC 1.3.99.-). Catalysed by acyl-CoA dehydrogenase: KX01_1771.
6) trans-Tetradec-2-enoyl-CoA <=> (S)-3-Hydroxytetradecanoyl-CoA. Reaction R04740. No gene is listed for this step.
7) (S)-3-Hydroxytetradecanoyl-CoA <=> 3-Oxotetradecanoyl-CoA. (S)-3-Hydroxytetradecanoyl-CoA + NAD+ <=> 3-Oxotetradecanoyl-CoA + NADH (R04739, EC 1.1.1.35). Catalysed by 3-hydroxyacyl-CoA dehydrogenase: KX01_1772.
8) 3-Oxotetradecanoyl-CoA <=> Lauroyl-CoA + Acetyl-CoA. Lauroyl-CoA + Acetyl-CoA <=> CoA + 3-Oxotetradecanoyl-CoA (R03858, EC 2.3.1.16). Catalysed by acetyl-CoA acyltransferase: KX01_1773.
9) Lauroyl-CoA => 2-trans-Dodecenoyl-CoA. Lauroyl-CoA + FAD <=> 2-trans-Dodecenoyl-CoA + FADH2 (R03857, EC 1.3.99.-). Catalysed by acyl-CoA dehydrogenase: KX01_1771.
10) 2-trans-Dodecenoyl-CoA <=> (S)-3-Hydroxydodecanoyl-CoA. Reaction R04170. No gene is listed for this step.
11) (S)-3-Hydroxydodecanoyl-CoA <=> 3-Oxododecanoyl-CoA. (S)-3-Hydroxydodecanoyl-CoA + NAD+ <=> 3-Oxododecanoyl-CoA + NADH + H+ (R04741, EC 1.1.1.35). Catalysed by 3-hydroxyacyl-CoA dehydrogenase: KX01_1772.
12) 3-Oxododecanoyl-CoA <=> Decanoyl-CoA + Acetyl-CoA. Decanoyl-CoA + Acetyl-CoA <=> CoA + 3-Oxododecanoyl-CoA (R04742, EC 2.3.1.16). Catalysed by acetyl-CoA acyltransferase: KX01_1773.
13) Decanoyl-CoA => trans-Dec-2-enoyl-CoA. Decanoyl-CoA + FAD <=> trans-Dec-2-enoyl-CoA + FADH2 (R04754, EC 1.3.99.-). Catalysed by acyl-CoA dehydrogenase: KX01_1771.
14) trans-Dec-2-enoyl-CoA <=> (S)-Hydroxydecanoyl-CoA. Reaction R04744. No gene is listed for this step.
15) (S)-Hydroxydecanoyl-CoA <=> 3-Oxodecanoyl-CoA. (S)-Hydroxydecanoyl-CoA + NAD+ <=> 3-Oxodecanoyl-CoA + NADH + H+ (R04743, EC 1.1.1.35). Catalysed by 3-hydroxyacyl-CoA dehydrogenase: KX01_1772.
16) 3-Oxodecanoyl-CoA <=> Octanoyl-CoA + Acetyl-CoA. Octanoyl-CoA + Acetyl-CoA <=> CoA + 3-Oxodecanoyl-CoA (R03778, EC 2.3.1.16). Catalysed by acetyl-CoA acyltransferase: KX01_1773.
17) Octanoyl-CoA => trans-Oct-2-enoyl-CoA. Octanoyl-CoA + FAD <=> trans-Oct-2-enoyl-CoA + FADH2 (R03777, EC 1.3.99.-). Catalysed by acyl-CoA dehydrogenase: KX01_1771.
18) trans-Oct-2-enoyl-CoA <=> (S)-3-Hydroxyoctanoyl-CoA. Reaction R04746. No gene is listed for this step.
19) (S)-3-Hydroxyoctanoyl-CoA <=> 3-Oxooctanoyl-CoA. (S)-3-Hydroxyoctanoyl-CoA + NAD+ <=> 3-Oxooctanoyl-CoA + NADH + H+ (R04745, EC 1.1.1.35). Catalysed by 3-hydroxyacyl-CoA dehydrogenase: KX01_1772.
20) 3-Oxooctanoyl-CoA <=> Hexanoyl-CoA + Acetyl-CoA. Hexanoyl-CoA + Acetyl-CoA <=> CoA + 3-Oxooctanoyl-CoA (R04747, EC 2.3.1.16). Catalysed by acetyl-CoA acyltransferase: KX01_1773.
21) Hexanoyl-CoA => trans-Hex-2-enoyl-CoA. Hexanoyl-CoA + FAD <=> trans-Hex-2-enoyl-CoA + FADH2 (R04751, EC 1.3.99.-). Catalysed by acyl-CoA dehydrogenase: KX01_1771.
22) trans-Hex-2-enoyl-CoA <=> (S)-Hydroxyhexanoyl-CoA. Reaction R04749. No gene is listed for this step.
23) (S)-Hydroxyhexanoyl-CoA <=> 3-Oxohexanoyl-CoA. (S)-Hydroxyhexanoyl-CoA + NAD+ <=> 3-Oxohexanoyl-CoA + NADH + H+ (R04748, EC 1.1.1.35). Catalysed by 3-hydroxyacyl-CoA dehydrogenase: KX01_1772.
24) 3-Oxohexanoyl-CoA <=> Butanoyl-CoA + Acetyl-CoA. Acetyl-CoA + Butanoyl-CoA <=> CoA + 3-Oxohexanoyl-CoA (R01177, EC 2.3.1.16). Catalysed by acetyl-CoA acyltransferase: KX01_1773.
25) Butanoyl-CoA <=> Crotonoyl-CoA. Butanoyl-CoA + FAD <=> FADH2 + Crotonoyl-CoA (R01175, EC 1.3.99.-). Catalysed by acyl-CoA dehydrogenase: KX01_1771.
26) Crotonoyl-CoA <=> (S)-3-Hydroxybutanoyl-CoA. Reaction R03026. No gene is listed for this step.
27) (S)-3-Hydroxybutanoyl-CoA <=> Acetoacetyl-CoA. (S)-3-Hydroxybutanoyl-CoA + NAD+ <=> Acetoacetyl-CoA + NADH + H+ (R01975, EC 1.1.1.35). Catalysed by 3-hydroxyacyl-CoA dehydrogenase: KX01_1772.
28) Acetoacetyl-CoA <=> Acetyl-CoA. 2 Acetyl-CoA <=> CoA + Acetoacetyl-CoA (R00238, EC 2.3.1.16). Catalysed by acetyl-CoA acyltransferase: KX01_1773.

Further reactions:
* Hexadecanoic acid => Palmitoyl-CoA. ATP + Hexadecanoic acid + CoA <=> AMP + Palmitoyl-CoA + Diphosphate (R01280, EC 6.2.1.3). Catalysed by long-chain-fatty-acid---CoA ligase: KX01_1600, fadD (KX01_1770).
* Hexadecanoyl-[acp] => 3-Oxostearoyl-[acp]. Hexadecanoyl-[acp] + Malonyl-[acyl-carrier protein] <=> 3-Oxostearoyl-[acp] + Acyl-carrier protein + CO2 (R07762, EC 2.3.1.179, 2.3.1.41). Catalysed by 3-oxoacyl-[acyl-carrier-protein] synthase I: KX01_1362; 3-oxoacyl-[acyl-carrier-protein] synthase II: KX01_1359, fabF.
* 3-Oxostearoyl-[acp] => (3R)-3-Hydroxyoctadecanoyl-[acyl-carrier protein]. 3-Oxostearoyl-[acp] + NADPH + H+ <=> (3R)-3-Hydroxyoctadecanoyl-[acyl-carrier protein] + NADP+ (R07763, EC 1.1.1.100). Catalysed by 3-oxoacyl-[acyl-carrier protein] reductase: KX01_1360, fabG.
* (3R)-3-Hydroxyoctadecanoyl-[acyl-carrier protein] => (2E)-Octadecenoyl-[acp]. (3R)-3-Hydroxyoctadecanoyl-[acyl-carrier protein] <=> (2E)-Octadecenoyl-[acp] + H2O (R07764, EC 2.3.1.-, 4.2.1.-). Catalysed by 3-hydroxyacyl-[acyl-carrier-protein] dehydratase: KX01_1348, fabZ.
* (2E)-Octadecenoyl-[acp] => Octadecanoyl-[acyl-carrier protein]. (2E)-Octadecenoyl-[acp] + NADH + H+ <=> Octadecanoyl-[acyl-carrier protein] + NAD+ (R07765, EC 1.3.1.9). Catalysed by enoyl-[acyl-carrier protein] reductase I: fabI.
* Links Stearoyl-CoA and Oleoyl-CoA. Stearoyl-CoA + 2 Ferrocytochrome b5 + Oxygen + 2 H+ <=> Oleoyl-CoA + 2 Ferricytochrome b5 + 2 H2O (R02222, EC 1.14.19.1). Catalysed by stearoyl-CoA desaturase (Delta-9 desaturase): KX01_674.

Modules complete in this genome:
* beta-Oxidation, acyl-CoA synthesis (M00086)
* Fatty acid biosynthesis, initiation (M00082)
* Fatty acid biosynthesis, elongation (M00083)
